AGORA2 Acinetobacter baumannii MSP4 16: Fructose and mannose metabolism
Organism: Acinetobacter baumannii MSP4 16
3 reactions and 4 genes.

1. D-Fructose 1-Phosphate D-Glyceraldehyde-3-Phosphate-Lyase (FBA2), EC 4.1.2.13
   D-Fructose 1-phosphate <-> Dihydroxyacetone phosphate + D-Glyceraldehyde  (cytosol)
   Genes: G347_RS28505
   Rhea 30854; KEGG R02568; MetaNetX MNXR99460

2. Phosphomannomutase (PMANM), EC 5.4.2.8
   D-Mannose 1-phosphate <-> D-Mannose 6-phosphate  (cytosol)
   Genes: G347_RS31425 or G347_RS22210
   Rhea 11143; KEGG R01818; MetaNetX MNXR101729

3. Mannose-6-Phosphate Isomerase (MAN6PI), EC 5.3.1.8
   D-Mannose 6-phosphate <-> D-Fructose 6-phosphate  (cytosol)
   Genes: G347_RS22685
   KEGG R01819; MetaNetX MNXR101382